# Cardiolipin Biosynthesis CL(a-15:0/16:0/i-19:0/21:0) (SMP0235092)

Organism: Homo sapiens
Category: Metabolite Pathway / Metabolic

## Description
Cardiolipin (CL) is an important component of the inner mitochondrial membrane where it constitutes about 20% of the total lipid composition. It is essential for the optimal function of numerous enzymes that are involved in mitochondrial energy metabolism (Wikipedia). Cardiolipin biosynthesis occurs mainly in the mitochondria, but there also exists an alternative synthesis route for CDP-diacylglycerol that takes place in the endoplasmic reticulum. This second route may supplement this pathway. All membrane-localized enzymes are coloured dark green in the image. First, dihydroxyacetone phosphate (or glycerone phosphate) from glycolysis is used by the cytosolic enzyme glycerol-3-phosphate dehydrogenase [NAD(+)] to synthesize sn-glycerol 3-phosphate. Second, the mitochondrial outer membrane enzyme glycerol-3-phosphate acyltransferase esterifies an acyl-group to the sn-1 position of sn-glycerol 3-phosphate to form 1-acyl-sn-glycerol 3-phosphate (lysophosphatidic acid or LPA). Third, the enzyme 1-acyl-sn-glycerol-3-phosphate acyltransferase converts LPA into phosphatidic acid (PA or 1,2-diacyl-sn-glycerol 3-phosphate) by esterifying an acyl-group to the sn-2 position of the glycerol backbone. PA is then transferred to the inner mitochondrial membrane to continue cardiolipin synthesis. Fourth, magnesium-dependent phosphatidate cytidylyltransferase catalyzes the conversion of PA into CDP-diacylglycerol. Fifth, CDP-diacylglycerol--glycerol-3-phosphate 3-phosphatidyltransferase synthesizes phosphatidylglycerophosphate (PGP). Sixth, phosphatidylglycerophosphatase and protein-tyrosine phosphatase dephosphorylates PGP to form phosphatidylglycerol (PG). Last, cardiolipin synthase catalyzes the synthesis of cardiolipin by transferring a phosphatidyl group from a second CDP-diacylglycerol to PG. It requires a divalent metal cation cofactor.

## Reactions among these elements
1. Dihydroxyacetone phosphate + NADH => Glycerol 3-phosphate + NAD; enzyme: Glycerol-3-phosphate dehydrogenase [NAD(+)], cytoplasmic (GPD1)

## Proteins
Glycerol-3-phosphate dehydrogenase [NAD(+)], cytoplasmic (GPD1, P21695); 1-Acyl-sn-glycerol-3-phosphate acyltransferase epsilon (AGPAT5, Q9NUQ2); Phosphatidate cytidylyltransferase 2 (CDS2, O95674); CDP-diacylglycerol--glycerol-3-phosphate 3-phosphatidyltransferase, mitochondrial (PGS1, Q32NB8); Phosphatidylglycerophosphatase and protein-tyrosine phosphatase 1 (PTPMT1, Q8WUK0); Cardiolipin synthase (CRLS1, Q9UJA2); Glycerol-3-phosphate acyltransferase

## Genes in the diagram
GPAM

## Metabolites
Anteisopentadecanoyl-CoA; Coenzyme A; Cytidine monophosphate; Cytidine triphosphate; Dihydroxyacetone phosphate; Glycerol 3-phosphate; Hydrogen Ion; NAD; NADH; PG(16:0/16:0); Phosphate; Pyrophosphate; Water

## References
PMID 16678169, PMID 21173190, PMID 22409430, PMID 18238778, PMID 16460752, PMID 24549054, PMID 7772607, PMID 14702039, PMID 17974005